AGORA2 Bacillus cereus G9241: Glycerophospholipid metabolism (part 1 of 2)
Organism: Bacillus cereus G9241
203 reactions and 91 genes.

reaction | equation | compartment | EC | gene rule | PMID
14-methyl-hexa-decanoyl-ACP[acyl-carrier-protein] transferase | 14-methyl-hexa-decanoyl-ACP + CoA ⇌ acyl carrier protein + fa12coa,Anteiso-C17:0 CoA Anteisoheptadecanoyl-CoA | cytosol | 2.3.1.180 | AQ16_RS21540 or WP_001980556.1 | -
2-methylbutanoyl-CoA[acyl-carrier-protein] transferase | 2-methylbutanoyl-CoA(4-) + acyl carrier protein ⇌ 2-methylbutanoyl-ACP,2-methylbutyryl-ACP + CoA | cytosol | 2.3.1.180 | AQ16_RS21540 or WP_001980556.1 | -
12-methyl-tetra-decanoyl-ACP[acyl-carrier-protein] transferase | 12-methyl-tetra-decanoyl-ACP + CoA ⇌ acyl carrier protein + fa4coa,Anteiso-C15:0 CoA Anteisopentadecanoyl-CoA | cytosol | 2.3.1.180 | AQ16_RS21540 or WP_001980556.1 | -
2-methylpropionyl-CoA[acyl-carrier-protein] transferase | acyl carrier protein + isobutyryl-CoA(4-) ⇌ 2-methylpropionyl-ACP,isobutyryl-ACP + CoA | cytosol | 2.3.1.180 | WP_001980556.1 or AQ16_RS21540 | -
14-methyl-pentadecanoyl-ACP[acyl-carrier-protein] transferase | 14-methyl-pentadecanoyl-ACP + CoA ⇌ acyl carrier protein + fa6coa,Iso-C16:0 CoA Isohexadecanoyl-CoA | cytosol | 2.3.1.180 | AQ16_RS21540 or WP_001980556.1 | -
15-methyl-hexa-decanoyl-ACP[acyl-carrier-protein] transferase | 15-methyl-hexa-decanoyl-ACP + CoA ⇌ acyl carrier protein + fa11coa, Iso-C17:0 CoA Isoheptadecanoyl-CoA | cytosol | 2.3.1.180 | WP_001980556.1 or AQ16_RS21540 | -
13-methyl-tetra-decanoyl-ACP[acyl-carrier-protein] transferase | 13-methyl-tetra-decanoyl-ACP + CoA ⇌ acyl carrier protein + fa3coa,Iso-C15:0 CoA Isopentadecanoyl-CoA | cytosol | 2.3.1.180 | AQ16_RS21540 or WP_001980556.1 | -
12-methyl-tridecanoyl-ACP[acyl-carrier-protein] transferase | 12-methyl-tridecanoyl-ACP + CoA ⇌ acyl carrier protein + fa1coa,Iso-C14:0 CoA Isotetradecanoyl-CoA | cytosol | 2.3.1.180 | WP_001980556.1 or AQ16_RS21540 | -
3-methylbutanoyl-CoA[acyl-carrier-protein] transferase | acyl carrier protein + Isovaleryl-CoA ⇌ 3-methylbutanoyl-ACP,isovaleryl-ACP + CoA | cytosol | 2.3.1.180 | AQ16_RS21540 or WP_001980556.1 | -
hexadecanoyl-ACP[acyl-carrier-protein] transferase | CoA + Palmitoyl-ACP (n-C16:0ACP) ⇌ acyl carrier protein + Palmitoyl-CoA (n-C16:0CoA) | cytosol | 2.3.1.180 | AQ16_RS21540 or WP_001980556.1 | -
stearyl-ACP[acyl-carrier-protein] transferase | CoA + Octadecanoyl-ACP (n-C18:0ACP) ⇌ acyl carrier protein + Stearoyl-CoA (n-C18:0CoA) | cytosol | 2.3.1.180 | WP_001980556.1 or AQ16_RS21540 | -
tetradecanoyl-ACP[acyl-carrier-protein] transferase | CoA + Myristoyl-ACP (n-C14:0ACP) ⇌ acyl carrier protein + Tetradecanoyl-CoA (n-C14:0CoA) | cytosol | 2.3.1.180 | AQ16_RS21540 or WP_001980556.1 | -
myristoyl-1-acylglycerol-3-phosphate O-acyltransferase | 1-tetradecanoyl-sn-glycerol 3-phosphate + Tetradecanoyl-CoA (n-C14:0CoA) → CoA + 1,2-ditetradecanoyl-sn-glycerol 3-phosphate | cytosol | 2.3.1.51 | WP_001975375.1 or WP_000616589.1 or AQ16_RS11920 or AQ16_RS02075 | -
CDP-diacylglycerol synthetase (n-C14:0) | CTP + H+ + 1,2-ditetradecanoyl-sn-glycerol 3-phosphate → CDP-1,2-ditetradecanoylglycerol + Diphosphate | cytosol | 2.7.7.41 | WP_000813584.1 or AQ16_RS21690 | -
Phosphatidylglycerol synthase (n-C14:0) | CDP-1,2-ditetradecanoylglycerol + Glycerol 3-phosphate → CMP + H+ + Phosphatidylglycerophosphate (ditetradecanoyl, n-C14:0) | cytosol | 2.7.8.5 | WP_001052965.1 or AQ16_RS21930 | -
phosphatidylglycerol phosphate phosphatase (n-C14:0) | H2O + Phosphatidylglycerophosphate (ditetradecanoyl, n-C14:0) → Phosphatidylglycerol (ditetradecanoyl, n-C14:0) + phosphate | cytosol | 3.1.3.27 | WP_000665103.1 or (AQ16_RS06395 or AQ16_RS16650 or AQ16_RS01750) | -
myristoyl-cardiolipin synthase | 2 Phosphatidylglycerol (ditetradecanoyl, n-C14:0) ⇌ cardiolipin (tetratetradecanoyl, n-C14:0) + Glycerol | cytosol | 2.7.8.- | AQ16_RS09845 or AQ16_RS13810 or AQ16_RS02775 or AQ16_RS06915 or AQ16_RS04045 | -
palmitoyl-cardiolipin synthase | 2 Phosphatidylglycerol (dihexadecanoyl, n-C16:0) ⇌ cardiolipin (tetrahexadecanoyl, n-C16:0) + Glycerol | cytosol | 2.7.8.- | AQ16_RS06915 or AQ16_RS02775 or AQ16_RS04045 or AQ16_RS09845 or AQ16_RS13810 | -
stearoyl-cardiolipin synthase | 2 Phosphatidylglycerol (dioctadecanoyl, n-C18:0) ⇌ cardiolipin (tetraoctadecanoyl, n-C18:0) + Glycerol | cytosol | 2.7.8.- | AQ16_RS04045 or AQ16_RS02775 or AQ16_RS06915 or AQ16_RS13810 or AQ16_RS09845 | -
anteisopentadecanoyl-cardiolipin synthase | 2 Phosphatidylglycerol (12-methyl-tetradecanoyl, anteiso-C15) ⇌ cardiolipin (12-methyl-tetradecanoyl, anteiso-C15) + Glycerol | cytosol | 2.7.8.- | AQ16_RS04045 or AQ16_RS06915 or AQ16_RS02775 or AQ16_RS13810 or AQ16_RS09845 | -
anteisoheptadecanoyl-cardiolipin synthase | 2 Phosphatidylglycerol (14-methyl-hexadecanoyl, anteiso-C17) ⇌ cardiolipin (14-methyl-hexadecanoyl, anteiso-C17) + Glycerol | cytosol | 2.7.8.- | AQ16_RS02775 or AQ16_RS06915 or AQ16_RS04045 or AQ16_RS09845 or AQ16_RS13810 | -
isotetradecanoyl-cardiolipin synthase | 2 Phosphatidylglycerol (12-methyltridecanoyl, iso-C14) ⇌ cardiolipin (12-methyl-tridecanoyl, iso-C14) + Glycerol | cytosol | 2.7.8.- | AQ16_RS04045 or AQ16_RS06915 or AQ16_RS02775 or AQ16_RS13810 or AQ16_RS09845 | -
isopentadecanoyl-cardiolipin synthase | 2 Phosphatidylglycerol (13-methyltetradecanoyl, iso-C15) ⇌ cardiolipin (13-methyl-tetradecanoyl, iso-C15) + Glycerol | cytosol | 2.7.8.- | AQ16_RS04045 or AQ16_RS02775 or AQ16_RS06915 or AQ16_RS13810 or AQ16_RS09845 | -
isohexadecanoyl-cardiolipin synthase | 2 Phosphatidylglycerol (14-methylpentadecanoyl, iso-C16) ⇌ cardiolipin (14-methyl-pentadecanoyl, iso-C16) + Glycerol | cytosol | 2.7.8.- | AQ16_RS04045 or AQ16_RS02775 or AQ16_RS06915 or AQ16_RS13810 or AQ16_RS09845 | -
isoheptadecanoyl-cardiolipin synthase | 2 Phosphatidylglycerol (15-methyl-hexadecanoyl, iso-C17) ⇌ cardiolipin (15-methyl-hexadecanoyl, iso-C17) + Glycerol | cytosol | 2.7.8.- | AQ16_RS09845 or AQ16_RS13810 or AQ16_RS02775 or AQ16_RS06915 or AQ16_RS04045 | -
Glycerol Kinase | ATP + Glycerol → ADP + Glycerol 3-phosphate + H+ | cytosol | 2.7.1.30 | AQ16_RS07635 or WP_000760003.1 | -
glycerol-3-phosphate acyltransferase (C12:0) | Dodecanoyl-ACP (n-C12:0ACP) + Glycerol 3-phosphate → 1-acyl-sn-glycerol 3-phosphate(2-) + acyl carrier protein | cytosol | 2.3.1.15 | (WP_000258966.1 or WP_001980085.1) or (AQ16_RS22890 and AQ16_RS21535) | -
1-tetradecanoyl-sn-glycerol 3-phosphate O-acyltransferase (n-C12:0) | 1-acyl-sn-glycerol 3-phosphate(2-) + Dodecanoyl-ACP (n-C12:0ACP) → acyl carrier protein + 1,2-didodecanoyl-sn-glycerol 3-phosphate | cytosol | 2.3.1.51 | WP_000616589.1 or WP_001975375.1 or AQ16_RS11920 or AQ16_RS02075 | -
CDP-diacylglycerol synthetase (n-C12:0) | CTP + H+ + 1,2-didodecanoyl-sn-glycerol 3-phosphate → CDP-1,2-didodecanoylglycerol + Diphosphate | cytosol | 2.7.7.41 | AQ16_RS21690 or WP_000813584.1 | -
Phosphatidylglycerol synthase (n-C12:0) | CDP-1,2-didodecanoylglycerol + Glycerol 3-phosphate → CMP + H+ + Phosphatidylglycerophosphate (didodecanoyl, n-C12:0) | cytosol | 2.7.8.5 | AQ16_RS21930 or WP_001052965.1 | -
phosphatidylglycerol phosphate phosphatase (n-C14:0) | H2O + Phosphatidylglycerophosphate (didodecanoyl, n-C12:0) → Phosphatidylglycerol (didodecanoyl, n-C12:0) + phosphate | cytosol | 3.1.3.27 | WP_000665103.1 or (AQ16_RS06395 or AQ16_RS16650 or AQ16_RS01750) | -
Phosphatidylserine syntase (n-C12:0) | CDP-1,2-didodecanoylglycerol + L-serine → CMP + H+ + phosphatidylserine (didodecanoyl, n-C12:0) | cytosol | 2.7.8.8 | AQ16_RS07940 or WP_001970466.1 or WP_000285421.1 or AQ16_RS05755 | -
Phosphatidylserine decarboxylase (n-C12:0) | H+ + phosphatidylserine (didodecanoyl, n-C12:0) → CO2 + phosphatidylethanolamine (didodecanoyl, n-C12:0) | cytosol | 4.1.1.65 | AQ16_RS18945 | -
Lysophospholipase L1 (2-acylglycerophosphotidate, n-C12:0) | 1-acyl-sn-glycerol 3-phosphate(2-) + H2O → laurate + Glycerol 3-phosphate + H+ | cytosol | 3.1.1.5 | AQ16_RS03750 or AQ16_RS16660 | -
glycerol-3-phosphate acyltransferase (C14:0) | Glycerol 3-phosphate + Myristoyl-ACP (n-C14:0ACP) → 1-tetradecanoyl-sn-glycerol 3-phosphate + acyl carrier protein | cytosol | 2.3.1.15 | (WP_000258966.1 or WP_001980085.1) or (AQ16_RS22890 and AQ16_RS21535) | -
1-tetradecanoyl-sn-glycerol 3-phosphate O-acyltransferase (n-C14:0) | 1-tetradecanoyl-sn-glycerol 3-phosphate + Myristoyl-ACP (n-C14:0ACP) → acyl carrier protein + 1,2-ditetradecanoyl-sn-glycerol 3-phosphate | cytosol | 2.3.1.51 | AQ16_RS11920 or AQ16_RS02075 or WP_000616589.1 or WP_001975375.1 | -
Lysophospholipase L1 (2-acylglycerophosphotidate, n-C14:0) | 1-tetradecanoyl-sn-glycerol 3-phosphate + H2O → Glycerol 3-phosphate + H+ + tetradecanoate (n-C14:0) | cytosol | 3.1.1.5 | AQ16_RS03750 or AQ16_RS16660 | -
glycerol-3-phosphate acyltransferase (C14:1) | Glycerol 3-phosphate + cis-tetradec-7-enoyl-[acyl-carrier protein] (n-C14:1) → 1-tetradec-7-enoyl-sn-glycerol 3-phosphate + acyl carrier protein | cytosol | 2.3.1.15 | (WP_001980085.1 or WP_000258966.1) or (AQ16_RS22890 and AQ16_RS21535) | -
1-tetradec-7-enoyl-sn-glycerol 3-phosphate O-acyltransferase (n-C14:1) | 1-tetradec-7-enoyl-sn-glycerol 3-phosphate + cis-tetradec-7-enoyl-[acyl-carrier protein] (n-C14:1) → acyl carrier protein + 1,2-ditetradec-7-enoyl-sn-glycerol 3-phosphate | cytosol | 2.3.1.51 | WP_001975375.1 or WP_000616589.1 or AQ16_RS11920 or AQ16_RS02075 | -
CDP-diacylglycerol synthetase (n-C14:1) | CTP + H+ + 1,2-ditetradec-7-enoyl-sn-glycerol 3-phosphate → CDP-1,2-ditetradec-7-enoylglycerol + Diphosphate | cytosol | 2.7.7.41 | AQ16_RS21690 or WP_000813584.1 | -
Phosphatidylglycerol synthase (n-C14:1) | CDP-1,2-ditetradec-7-enoylglycerol + Glycerol 3-phosphate → CMP + H+ + Phosphatidylglycerophosphate (ditetradec-7-enoyl, n-C14:1) | cytosol | 2.7.8.5 | AQ16_RS21930 or WP_001052965.1 | -
phosphatidylglycerol phosphate phosphatase (n-C14:1) | H2O + Phosphatidylglycerophosphate (ditetradec-7-enoyl, n-C14:1) → Phosphatidylglycerol (ditetradec-7-enoyl, n-C14:1) + phosphate | cytosol | 3.1.3.27 | WP_000665103.1 or (AQ16_RS01750 or AQ16_RS16650 or AQ16_RS06395) | -
Phosphatidylserine syntase (n-C14:1) | CDP-1,2-ditetradec-7-enoylglycerol + L-serine → CMP + H+ + phosphatidylserine (ditetradec-7-enoyl, n-C14:1) | cytosol | 2.7.8.8 | AQ16_RS07940 or WP_000285421.1 or WP_001970466.1 or AQ16_RS05755 | -
Phosphatidylserine decarboxylase (n-C14:1) | H+ + phosphatidylserine (ditetradec-7-enoyl, n-C14:1) → CO2 + phosphatidylethanolamine (ditetradec-7-enoyl, n-C14:1) | cytosol | 4.1.1.65 | AQ16_RS18945 | -
Lysophospholipase L1 (2-acylglycerophosphotidate, n-C14:1) | 1-tetradec-7-enoyl-sn-glycerol 3-phosphate + H2O → Glycerol 3-phosphate + H+ + tetradecenoate (n-C14:1) | cytosol | 3.1.1.5 | AQ16_RS03750 or AQ16_RS16660 | -
glycerol-3-phosphate acyltransferase (C16:0) | Glycerol 3-phosphate + Palmitoyl-ACP (n-C16:0ACP) → 1-hexadecanoyl-sn-glycerol 3-phosphate + acyl carrier protein | cytosol | 2.3.1.15 | (WP_000258966.1 or WP_001980085.1) or (AQ16_RS22890 and AQ16_RS21535) | -
palmitoyl-1-acylglycerol-3-phosphate O-acyltransferase | 1-hexadecanoyl-sn-glycerol 3-phosphate + Palmitoyl-CoA (n-C16:0CoA) → CoA + 1,2-dihexadecanoyl-sn-glycerol 3-phosphate | cytosol | 2.3.1.51 | WP_000616589.1 or WP_001975375.1 or AQ16_RS02075 or AQ16_RS11920 | -
CDP-diacylglycerol synthetase (n-C16:0) | CTP + H+ + 1,2-dihexadecanoyl-sn-glycerol 3-phosphate → CDP-1,2-dihexadecanoylglycerol + Diphosphate | cytosol | 2.7.7.41 | WP_000813584.1 or AQ16_RS21690 | -
Phosphatidylglycerol synthase (n-C16:0) | CDP-1,2-dihexadecanoylglycerol + Glycerol 3-phosphate → CMP + H+ + Phosphatidylglycerophosphate (dihexadecanoyl, n-C16:0) | cytosol | 2.7.8.5 | WP_001052965.1 or AQ16_RS21930 | -
phosphatidylglycerol phosphate phosphatase (n-C16:0) | H2O + Phosphatidylglycerophosphate (dihexadecanoyl, n-C16:0) → Phosphatidylglycerol (dihexadecanoyl, n-C16:0) + phosphate | cytosol | 3.1.3.27 | WP_000665103.1 or (AQ16_RS06395 or AQ16_RS16650 or AQ16_RS01750) | -
Phosphatidylserine syntase (n-C16:0) | CDP-1,2-dihexadecanoylglycerol + L-serine → CMP + H+ + phosphatidylserine (dihexadecanoyl, n-C16:0) | cytosol | 2.7.8.8 | WP_000285421.1 or WP_001970466.1 or AQ16_RS07940 or AQ16_RS05755 | -
Phosphatidylserine decarboxylase (n-C16:0) | H+ + phosphatidylserine (dihexadecanoyl, n-C16:0) → CO2 + phosphatidylethanolamine (dihexadecanoyl, n-C16:0) | cytosol | 4.1.1.65 | AQ16_RS18945 | -
1-hexadecanoyl-sn-glycerol 3-phosphate O-acyltransferase (n-C16:0) | 1-hexadecanoyl-sn-glycerol 3-phosphate + Palmitoyl-ACP (n-C16:0ACP) → acyl carrier protein + 1,2-dihexadecanoyl-sn-glycerol 3-phosphate | cytosol | 2.3.1.51 | AQ16_RS11920 or AQ16_RS02075 or WP_001975375.1 or WP_000616589.1 | -
Lysophospholipase L1 (2-acylglycerophosphotidate, n-C16:0) | 1-hexadecanoyl-sn-glycerol 3-phosphate + H2O → Glycerol 3-phosphate + H+ + Hexadecanoate (n-C16:0) | cytosol | 3.1.1.5 | AQ16_RS03750 or AQ16_RS16660 | -
glycerol-3-phosphate acyltransferase (C16:1) | Glycerol 3-phosphate + cis-hexadec-9-enoyl-[acyl-carrier protein] (n-C16:1) → 1-hexadec-9-enoyl-sn-glycerol 3-phosphate + acyl carrier protein | cytosol | 2.3.1.15 | (WP_001980085.1 or WP_000258966.1) or (AQ16_RS22890 and AQ16_RS21535) | -
1-hexadec-7-enoyl-sn-glycerol 3-phosphate O-acyltransferase (n-C16:1) | 1-hexadec-9-enoyl-sn-glycerol 3-phosphate + cis-hexadec-9-enoyl-[acyl-carrier protein] (n-C16:1) → acyl carrier protein + 1,2-dihexadec-9-enoyl-sn-glycerol 3-phosphate | cytosol | 2.3.1.51 | WP_000616589.1 or WP_001975375.1 or AQ16_RS02075 or AQ16_RS11920 | -
CDP-diacylglycerol synthetase (n-C16:1) | CTP + H+ + 1,2-dihexadec-9-enoyl-sn-glycerol 3-phosphate → CDP-1,2-dihexadec-9-enoylglycerol + Diphosphate | cytosol | 2.7.7.41 | AQ16_RS21690 or WP_000813584.1 | -
Phosphatidylglycerol synthase (n-C16:1) | CDP-1,2-dihexadec-9-enoylglycerol + Glycerol 3-phosphate → CMP + H+ + Phosphatidylglycerophosphate (dihexadec-9-enoyl, n-C16:1) | cytosol | 2.7.8.5 | AQ16_RS21930 or WP_001052965.1 | -
phosphatidylglycerol phosphate phosphatase (n-C16:1) | H2O + Phosphatidylglycerophosphate (dihexadec-9-enoyl, n-C16:1) → Phosphatidylglycerol (dihexadec-9-enoyl, n-C16:1) + phosphate | cytosol | 3.1.3.27 | WP_000665103.1 or (AQ16_RS06395 or AQ16_RS16650 or AQ16_RS01750) | -
Phosphatidylserine syntase (n-C16:1) | CDP-1,2-dihexadec-9-enoylglycerol + L-serine → CMP + H+ + phosphatidylserine (dihexadec-9-enoyl, n-C16:1) | cytosol | 2.7.8.8 | WP_000285421.1 or WP_001970466.1 or AQ16_RS07940 or AQ16_RS05755 | -
Phosphatidylserine decarboxylase (n-C16:1) | H+ + phosphatidylserine (dihexadec-9-enoyl, n-C16:1) → CO2 + phosphatidylethanolamine (dihexadec-9enoyl, n-C16:1) | cytosol | 4.1.1.65 | AQ16_RS18945 | -
Lysophospholipase L1 (2-acylglycerophosphotidate, n-C16:1) | 1-hexadec-9-enoyl-sn-glycerol 3-phosphate + H2O → Glycerol 3-phosphate + H+ + Hexadecenoate (n-C16:1) | cytosol | 3.1.1.5 | AQ16_RS16660 or AQ16_RS03750 | -
glycerol-3-phosphate acyltransferase (C18:0) | Glycerol 3-phosphate + Octadecanoyl-ACP (n-C18:0ACP) → 1-octadecanoyl-sn-glycerol 3-phosphate + acyl carrier protein | cytosol | 2.3.1.15 | (WP_001980085.1 or WP_000258966.1) or (AQ16_RS22890 and AQ16_RS21535) | -
stearoyl-1-acylglycerol-3-phosphate O-acyltransferase | 1-octadecanoyl-sn-glycerol 3-phosphate + Stearoyl-CoA (n-C18:0CoA) → CoA + 1,2-dioctadecanoyl-sn-glycerol 3-phosphate | cytosol | 2.3.1.51 | AQ16_RS02075 or AQ16_RS11920 or WP_000616589.1 or WP_001975375.1 | -
CDP-diacylglycerol synthetase (n-C18:0) | CTP + H+ + 1,2-dioctadecanoyl-sn-glycerol 3-phosphate → CDP-1,2-dioctadecanoylglycerol + Diphosphate | cytosol | 2.7.7.41 | AQ16_RS21690 or WP_000813584.1 | -
Phosphatidylglycerol synthase (n-C18:0) | CDP-1,2-dioctadecanoylglycerol + Glycerol 3-phosphate → CMP + H+ + Phosphatidylglycerophosphate (dioctadecanoyl, n-C18:0) | cytosol | 2.7.8.5 | WP_001052965.1 or AQ16_RS21930 | -
phosphatidylglycerol phosphate phosphatase (n-C18:0) | H2O + Phosphatidylglycerophosphate (dioctadecanoyl, n-C18:0) → Phosphatidylglycerol (dioctadecanoyl, n-C18:0) + phosphate | cytosol | 3.1.3.27 | WP_000665103.1 or (AQ16_RS06395 or AQ16_RS01750 or AQ16_RS16650) | -
Phosphatidylserine syntase (n-C18:0) | CDP-1,2-dioctadecanoylglycerol + L-serine → CMP + H+ + phosphatidylserine (dioctadecanoyl, n-C18:0) | cytosol | 2.7.8.8 | AQ16_RS05755 or AQ16_RS07940 or WP_001970466.1 or WP_000285421.1 | -
Phosphatidylserine decarboxylase (n-C18:0) | H+ + phosphatidylserine (dioctadecanoyl, n-C18:0) → CO2 + phosphatidylethanolamine (dioctadecanoyl, n-C18:0) | cytosol | 4.1.1.65 | AQ16_RS18945 | -
Phosphatidate phosphatase (n-C18:0) | H2O + 1,2-dioctadecanoyl-sn-glycerol 3-phosphate → 1,2-Diacyl-sn-glycerol (dioctadecanoyl, n-C18:0) + phosphate | cytosol | 3.1.3.4 | - | -
diacylglycerol kinase (n-C18:0) | 1,2-Diacyl-sn-glycerol (dioctadecanoyl, n-C18:0) + ATP → ADP + H+ + 1,2-dioctadecanoyl-sn-glycerol 3-phosphate | cytosol | 2.7.1.107 | WP_001976227.1 or WP_000715478.1 or AQ16_RS19130 or WP_000977671.1 | -
1-octadecanoyl-sn-glycerol 3-phosphate O-acyltransferase (n-C18:0) | 1-octadecanoyl-sn-glycerol 3-phosphate + Octadecanoyl-ACP (n-C18:0ACP) → acyl carrier protein + 1,2-dioctadecanoyl-sn-glycerol 3-phosphate | cytosol | 2.3.1.51 | AQ16_RS11920 or AQ16_RS02075 or WP_001975375.1 or WP_000616589.1 | -
Lysophospholipase L1 (2-acylglycerophosphotidate, n-C18:0) | 1-octadecanoyl-sn-glycerol 3-phosphate + H2O → Glycerol 3-phosphate + H+ + octadecanoate (n-C18:0) | cytosol | 3.1.1.5 | AQ16_RS16660 or AQ16_RS03750 | -
glycerol-3-phosphate acyltransferase (C18:1) | Glycerol 3-phosphate + cis-octadec-11-enoyl-[acyl-carrier protein] (n-C18:1) → 1-octadec-11-enoyl-sn-glycerol 3-phosphate + acyl carrier protein | cytosol | 2.3.1.15 | (WP_000258966.1 or WP_001980085.1) or (AQ16_RS22890 and AQ16_RS21535) | -
1-octadec-7-enoyl-sn-glycerol 3-phosphate O-acyltransferase (n-C18:1) | 1-octadec-11-enoyl-sn-glycerol 3-phosphate + cis-octadec-11-enoyl-[acyl-carrier protein] (n-C18:1) → acyl carrier protein + 1,2-dioctadec-11-enoyl-sn-glycerol 3-phosphate | cytosol | 2.3.1.51 | WP_000616589.1 or WP_001975375.1 or AQ16_RS02075 or AQ16_RS11920 | -
CDP-diacylglycerol synthetase (n-C18:1) | CTP + H+ + 1,2-dioctadec-11-enoyl-sn-glycerol 3-phosphate → CDP-1,2-dioctadec-11-enoylglycerol + Diphosphate | cytosol | 2.7.7.41 | AQ16_RS21690 or WP_000813584.1 | -
Phosphatidylglycerol synthase (n-C18:1) | CDP-1,2-dioctadec-11-enoylglycerol + Glycerol 3-phosphate → CMP + H+ + Phosphatidylglycerophosphate (dioctadec-11-enoyl, n-C18:1) | cytosol | 2.7.8.5 | AQ16_RS21930 or WP_001052965.1 | -
phosphatidylglycerol phosphate phosphatase (n-C18:1) | H2O + Phosphatidylglycerophosphate (dioctadec-11-enoyl, n-C18:1) → Phosphatidylglycerol (dioctadec-11-enoyl, n-C18:1) + phosphate | cytosol | 3.1.3.27 | WP_000665103.1 or (AQ16_RS01750 or AQ16_RS16650 or AQ16_RS06395) | -
Phosphatidylserine syntase (n-C18:1) | CDP-1,2-dioctadec-11-enoylglycerol + L-serine → CMP + H+ + phosphatidylserine (dioctadec-11-enoyl, n-C18:1) | cytosol | 2.7.8.8 | AQ16_RS05755 or AQ16_RS07940 or WP_001970466.1 or WP_000285421.1 | -
Phosphatidylserine decarboxylase (n-C18:1) | H+ + phosphatidylserine (dioctadec-11-enoyl, n-C18:1) → CO2 + phosphatidylethanolamine (dioctadec-11-enoyl, n-C18:1) | cytosol | 4.1.1.65 | AQ16_RS18945 | -
Lysophospholipase L1 (2-acylglycerophosphotidate, n-C18:1) | 1-octadec-11-enoyl-sn-glycerol 3-phosphate + H2O → Glycerol 3-phosphate + H+ + octadecenoate (n-C18:1) | cytosol | 3.1.1.5 | AQ16_RS03750 or AQ16_RS16660 | -
anteisopentadecanoyl-glycerol-3-phosphate O-acyltransferase | fa4coa,Anteiso-C15:0 CoA Anteisopentadecanoyl-CoA + Glycerol 3-phosphate + H+ → 1-anteisopentadecanoyl-sn-glycerol 3-phosphate (12-methyl-tetradecanoyl, anteiso-C15) + CoA | cytosol | 2.3.1.15 | (WP_001980085.1 or WP_000258966.1) or (AQ16_RS21535 and AQ16_RS22890) | -
anteisopentadecanoyl-1-acylglycerol-3-phosphate O-acyltransferase | 1-anteisopentadecanoyl-sn-glycerol 3-phosphate (12-methyl-tetradecanoyl, anteiso-C15) + fa4coa,Anteiso-C15:0 CoA Anteisopentadecanoyl-CoA → CoA + H+ + 1,2-dianteisopentadecanoyl-sn-glycerol 3-phosphate (12-methyl-tetradecanoyl, anteiso-C15) | cytosol | 2.3.1.51 | AQ16_RS02075 or AQ16_RS11920 or WP_001975375.1 or WP_000616589.1 | -
anteisopentadecanoyl-phosphatidate cytidylyltransferase | CTP + H+ + 1,2-dianteisopentadecanoyl-sn-glycerol 3-phosphate (12-methyl-tetradecanoyl, anteiso-C15) → CDP-1,2-dianteisopentadecanoylglycerol (12-methyl-tetradecanoyl, anteiso-C15) + Diphosphate | cytosol | 2.7.7.41 | AQ16_RS21690 or WP_000813584.1 | -
anteisopentadecanoyl-CDPdiacylglycerolsn-glycerol-3-phosphate 3-phosphatidyltransferase | CDP-1,2-dianteisopentadecanoylglycerol (12-methyl-tetradecanoyl, anteiso-C15) + Glycerol 3-phosphate → CMP + H+ + Phosphatidylglycerophosphate (12-methyl-tetradecanoyl, anteiso-C15) | cytosol | 2.7.8.5 | WP_001052965.1 or AQ16_RS21930 | -
anteisopentadecanoyl-Phosphatidylglycerophosphate phosphohydrolase | H2O + Phosphatidylglycerophosphate (12-methyl-tetradecanoyl, anteiso-C15) → Phosphatidylglycerol (12-methyl-tetradecanoyl, anteiso-C15) + phosphate | cytosol | 3.1.3.27 | WP_000665103.1 or (AQ16_RS06395 or AQ16_RS16650 or AQ16_RS01750) | -
anteisopentadecanoyl-CDPdiacylglycerol-serine O-phosphatidyltransferase | CDP-1,2-dianteisopentadecanoylglycerol (12-methyl-tetradecanoyl, anteiso-C15) + L-serine → CMP + H+ + Phosphatidylserine (12-methyl-tetradecanoyl, anteiso-C15) | cytosol | 2.7.8.8 | AQ16_RS05755 or AQ16_RS07940 or WP_000285421.1 or WP_001970466.1 | -
anteisopentadecanoyl-phosphatidylserine decarboxylase | H+ + Phosphatidylserine (12-methyl-tetradecanoyl, anteiso-C15) → CO2 + Phosphatidylethanolamine (12-methyl-tetradecanoyl, anteiso-C15) | cytosol | 4.1.1.65 | AQ16_RS18945 | -
anteisoheptadecanoyl-glycerol-3-phosphate O-acyltransferase | fa12coa,Anteiso-C17:0 CoA Anteisoheptadecanoyl-CoA + Glycerol 3-phosphate → 1-anteisoheptadecanoyl-sn-glycerol 3-phosphate (14-methyl-hexadecanoyl, anteiso-C17) + CoA | cytosol | 2.3.1.15 | (WP_000258966.1 or WP_001980085.1) or (AQ16_RS22890 and AQ16_RS21535) | -
anteisoheptadecanoyl-1-acylglycerol-3-phosphate O-acyltransferase | 1-anteisoheptadecanoyl-sn-glycerol 3-phosphate (14-methyl-hexadecanoyl, anteiso-C17) + fa12coa,Anteiso-C17:0 CoA Anteisoheptadecanoyl-CoA → CoA + 1,2-dianteisoheptadecanoyl-sn-glycerol 3-phosphate (14-methyl-hexadecanoyl, anteiso-C17) | cytosol | 2.3.1.51 | WP_000616589.1 or WP_001975375.1 or AQ16_RS02075 or AQ16_RS11920 | -
anteisoheptadecanoyl-phosphatidate cytidylyltransferase | CTP + H+ + 1,2-dianteisoheptadecanoyl-sn-glycerol 3-phosphate (14-methyl-hexadecanoyl, anteiso-C17) → CDP-1,2-dianteisoheptadecanoylglycerol (14-methyl-hexadecanoyl, anteiso-C17) + Diphosphate | cytosol | 2.7.7.41 | WP_000813584.1 or AQ16_RS21690 | -
anteisoheptadecanoyl-CDPdiacylglycerolsn-glycerol-3-phosphate 3-phosphatidyltransferase | CDP-1,2-dianteisoheptadecanoylglycerol (14-methyl-hexadecanoyl, anteiso-C17) + Glycerol 3-phosphate → CMP + H+ + Phosphatidylglycerophosphate (14-methyl-hexadecanoyl, anteiso-C17) | cytosol | 2.7.8.5 | WP_001052965.1 or AQ16_RS21930 | -
anteisoheptadecanoyl-Phosphatidylglycerophosphate phosphohydrolase | H2O + Phosphatidylglycerophosphate (14-methyl-hexadecanoyl, anteiso-C17) → Phosphatidylglycerol (14-methyl-hexadecanoyl, anteiso-C17) + phosphate | cytosol | 3.1.3.27 | WP_000665103.1 or (AQ16_RS06395 or AQ16_RS01750 or AQ16_RS16650) | -
anteisoheptadecanoyl-CDPdiacylglycerol-serine O-phosphatidyltransferase | CDP-1,2-dianteisoheptadecanoylglycerol (14-methyl-hexadecanoyl, anteiso-C17) + L-serine → CMP + H+ + Phosphatidylserine (14-methyl-hexadecanoyl, anteiso-C17) | cytosol | 2.7.8.8 | AQ16_RS05755 or WP_000285421.1 or WP_001970466.1 or AQ16_RS07940 | -
anteisoheptadecanoyl-phosphatidylserine decarboxylase | H+ + Phosphatidylserine (14-methyl-hexadecanoyl, anteiso-C17) → CO2 + Phosphatidylethanolamine (14-methyl-hexadecanoyl, anteiso-C17) | cytosol | 4.1.1.65 | AQ16_RS18945 | -
anteisoheptadecanoyl-phosphatidic acid phosphatase | H2O + 1,2-dianteisoheptadecanoyl-sn-glycerol 3-phosphate (14-methyl-hexadecanoyl, anteiso-C17) → 1,2-Dianteisoheptadecanoyl-sn-glycerol + phosphate | cytosol | 3.1.3.4 | - | -
anteisoheptadecanoyl-UDP-glucosyltransferase (monoglucosyl) | 1,2-Dianteisoheptadecanoyl-sn-glycerol + UDPglucose ⇌ H+ + Monoglucosyl-1,2 dianteisoheptadecanoylglycerol + UDP | cytosol | - | AQ16_RS10550 | -
anteisoheptadecanoyl-UDP-glucosyltransferase (diglucosyl) | Monoglucosyl-1,2 dianteisoheptadecanoylglycerol + UDPglucose ⇌ Diglucosyl-1,2 dianteisoheptadecanoylglycerol + H+ + UDP | cytosol | - | AQ16_RS10550 | -
anteisoheptadecanoyl-Diacylglycerol kinase | 1,2-Dianteisoheptadecanoyl-sn-glycerol + ATP → ADP + H+ + 1,2-dianteisoheptadecanoyl-sn-glycerol 3-phosphate (14-methyl-hexadecanoyl, anteiso-C17) | cytosol | 2.7.1.107 | WP_001976227.1 or AQ16_RS19130 or WP_000977671.1 or WP_000715478.1 | -
isotetradecanoyl-glycerol-3-phosphate O-acyltransferase | Glycerol 3-phosphate + H+ + fa1coa,Iso-C14:0 CoA Isotetradecanoyl-CoA → 1-isotetradecanoyl-sn-glycerol 3-phosphate (12-methyl-tridecanoyl, iso-C14) + CoA | cytosol | 2.3.1.15 | (WP_001980085.1 or WP_000258966.1) or (AQ16_RS22890 and AQ16_RS21535) | -
isotetradecanoyl-1-acylglycerol-3-phosphate O-acyltransferase | 1-isotetradecanoyl-sn-glycerol 3-phosphate (12-methyl-tridecanoyl, iso-C14) + fa1coa,Iso-C14:0 CoA Isotetradecanoyl-CoA → CoA + H+ + 1,2-diisotetradecanoyl-sn-glycerol 3-phosphate (12-methyl-tridecanoyl, iso-C14) | cytosol | 2.3.1.51 | WP_001975375.1 or WP_000616589.1 or AQ16_RS11920 or AQ16_RS02075 | -